MegaModel for ASV00410 from 2 GCFs (ModelSEED/ProjectNotebooks): Transport
Organism: an organism or community that the file does not name
61 reactions and 81 genes.
The model file names no subsystems; reactions are grouped by the subsystem or pathway that their identifiers have in BiGG, VMH, KEGG or MetaCyc, so a group may be only a fragment of its pathway.

1. N-Acetyl-D-glucosamine transport via PEP:Pyr PTS, EC 2.7.1.69
   N-acetyl-D-glucosamine [extracellular space] + Phosphoenolpyruvate [cytosol] -> N-acetyl-D-glucosamine 6-phosphate(2-) [cytosol] + Pyruvate [cytosol]
   Genes: g.24438.CDS.861 and g.24438.CDS.171 and g.24438.CDS.211 and g.24438.CDS.211

2. arbutin transport via PEP:Pyr PTS
   Arbutin [extracellular space] + Phosphoenolpyruvate [cytosol] -> Arbutin 6-phosphate [cytosol] + Pyruvate [cytosol]
   Genes: unknown gene and g.24438.CDS.861 and g.24438.CDS.171 and unknown genes

3. L-arabinose transport via ABC system, EC 3.6.3.17
   L-arabinose [extracellular space] + ATP [cytosol] + Water [cytosol] -> ADP [cytosol] + L-arabinose [cytosol] + proton [cytosol] + hydrogenphosphate [cytosol]
   Genes: g.24438.CDS.1022

4. arsenobetaine transport in via ABC system
   Arsenobetaine [extracellular space] + ATP [cytosol] + Water [cytosol] -> Arsenobetaine [cytosol] + ADP [cytosol] + proton [cytosol] + hydrogenphosphate [cytosol]
   Genes: g.24438.CDS.156 and g.24438.CDS.156 and g.24438.CDS.269

5. L-asparagine reversible transport via proton symport
   L-asparagine [extracellular space] + proton [extracellular space] <-> L-asparagine [cytosol] + proton [cytosol]

6. cadmium transport out via ABC system, EC 3.6.3.3, 3.6.3.46
   Cadmium [cytosol] + ATP [cytosol] + Water [cytosol] -> Cadmium [extracellular space] + ADP [cytosol] + proton [cytosol] + hydrogenphosphate [cytosol]
   Genes: g.24438.CDS.1943 or g.24438.CDS.1857

7. cobalt transport in/out via permease (no H+)
   Co2+ [cytosol] <-> Co2+ [extracellular space]

8. cytosine transport in via proton symport
   cytosine [extracellular space] + proton [extracellular space] -> cytosine [cytosol] + proton [cytosol]
   Genes: g.24438.CDS.730

9. Crotono-betaine ABC transport
   crotonobetaine [extracellular space] + ATP [cytosol] + Water [cytosol] -> crotonobetaine [cytosol] + ADP [cytosol] + proton [cytosol] + hydrogenphosphate [cytosol]
   Genes: g.24438.CDS.269 and g.24438.CDS.156 and g.24438.CDS.156

10. diacetyl transport out via proton antiport
   Diacetyl [cytosol] + proton [extracellular space] -> Diacetyl [extracellular space] + proton [cytosol]

11. D-Alanine Transport via Proton Symport
   D-alanine [extracellular space] + proton [extracellular space] <-> D-alanine [cytosol] + proton [cytosol]
   Genes: g.24438.CDS.1039 or g.24438.CDS.1060 or g.24438.CDS.1628 or g.24438.CDS.924 or ((g.24438.CDS.1039 or g.24438.CDS.924 or g.24438.CDS.1628 or g.24438.CDS.1060) and unknown gene)

12. iron (III) transport via ABC system, EC 3.6.3.30
   ATP [cytosol] + Fe3+ [extracellular space] + Water [cytosol] -> Fe3+ [cytosol] + ADP [cytosol] + proton [cytosol] + hydrogenphosphate [cytosol]

13. Folate Transport via Proton Symport
   Folate [extracellular space] + proton [extracellular space] <-> Folate [cytosol] + proton [cytosol]

14. D-fructose transport via PEP:Pyr PTS
   D-Fructose [extracellular space] + Phosphoenolpyruvate [cytosol] -> D-Fructose 1-phosphate [cytosol] + Pyruvate [cytosol]
   Genes: g.24438.CDS.861 and g.24438.CDS.582 and g.24438.CDS.582 and g.24438.CDS.171 and g.24438.CDS.582

15. Galactitol transport via PEP:Pyr PTS
   galactitol [extracellular space] + Phosphoenolpyruvate [cytosol] -> Galactitol 1-phosphate [cytosol] + Pyruvate [cytosol]
   Genes: unknown genes and g.24438.CDS.171 and unknown gene and g.24438.CDS.861

16. D-glucosamine transport via PEP:Pyr PTS
   D-Glucosamine [extracellular space] + Phosphoenolpyruvate [cytosol] -> D-Glucosamine 6-phosphate [cytosol] + Pyruvate [cytosol]
   Genes: g.24438.CDS.861 and g.24438.CDS.171

17. gbbtn[c] ABC transport
   ATP [cytosol] + gamma-butyrobetaine [extracellular space] + Water [cytosol] -> gamma-butyrobetaine [cytosol] + ADP [cytosol] + proton [cytosol] + hydrogenphosphate [cytosol]
   Genes: g.24438.CDS.269 and g.24438.CDS.156 and g.24438.CDS.156

18. D-gluconate transport via proton symport, reversible
   D-gluconate [extracellular space] + proton [extracellular space] <-> D-gluconate [cytosol] + proton [cytosol]
   Genes: g.24438.CDS.1423 or g.24438.CDS.1051

19. D-glucose transport via ABC system, EC 3.6.3.17
   ATP [cytosol] + D-glucose [extracellular space] + Water [cytosol] -> ADP [cytosol] + D-glucose [cytosol] + proton [cytosol] + hydrogenphosphate [cytosol]
   Genes: g.24438.CDS.1022

20. D-glucose transport via PEP:Pyr PTS
   D-glucose [extracellular space] + Phosphoenolpyruvate [cytosol] -> D-Glucose 6-phosphate [cytosol] + Pyruvate [cytosol]
   Genes: g.24438.CDS.861 and unknown gene and g.24438.CDS.171 and unknown genes

21. L-glutamate transport via proton symport, reversible
   L-glutamate [extracellular space] + proton [extracellular space] <-> L-glutamate [cytosol] + proton [cytosol]
   Genes: g.24438.CDS.1007

22. Glycine betaine transport via ABC system
   ATP [cytosol] + glycine betaine [extracellular space] + Water [cytosol] -> glycine betaine [cytosol] + ADP [cytosol] + proton [cytosol] + hydrogenphosphate [cytosol]
   Genes: (g.24438.CDS.156 and g.24438.CDS.156 and g.24438.CDS.269) or g.24438.CDS.810 or g.24438.CDS.706 or g.24438.CDS.269

23. sn-Glycerol 3-phosphate transport via ABC system, EC 3.6.3.20
   ATP [cytosol] + Glycerol 3-phosphate [extracellular space] + Water [cytosol] -> ADP [cytosol] + Glycerol 3-phosphate [cytosol] + proton [cytosol] + hydrogenphosphate [cytosol]
   Genes: g.24438.CDS.1682

24. Gly-Cys ABC transporter
   ATP [cytosol] + Gly-Cys [extracellular space] + Water [cytosol] -> ADP [cytosol] + Gly-Cys [cytosol] + proton [cytosol] + hydrogenphosphate [cytosol]
   Genes: g.24438.CDS.106 or g.24438.CDS.1286 or g.24438.CDS.1715 or g.24438.CDS.1659 or g.24438.CDS.1584 or g.24438.CDS.875 or g.24438.CDS.1153 or g.24438.CDS.1333 or g.24438.CDS.541 or g.24438.CDS.859 or g.24438.CDS.1694 or g.24438.CDS.1367 or g.24438.CDS.1496 or g.24438.CDS.1212 or g.24438.CDS.165 or g.24438.CDS.1838

25. Glycyl-L-tyrosine transport via ABC system
   ATP [cytosol] + Glycyl-L-tyrosine [extracellular space] + Water [cytosol] -> ADP [cytosol] + Glycyl-L-tyrosine [cytosol] + proton [cytosol] + hydrogenphosphate [cytosol]
   Genes: g.24438.CDS.1286 or g.24438.CDS.1715 or g.24438.CDS.106 or g.24438.CDS.875 or g.24438.CDS.1584 or g.24438.CDS.1659 or g.24438.CDS.1153 or g.24438.CDS.541 or g.24438.CDS.1333 or g.24438.CDS.1212 or g.24438.CDS.1838 or g.24438.CDS.165 or g.24438.CDS.859 or g.24438.CDS.1367 or g.24438.CDS.1496 or g.24438.CDS.1694

26. Heme transport via ABC system, EC 3.6.3.41
   ATP [cytosol] + Water [cytosol] + Protoheme [extracellular space] -> Protoheme [cytosol] + ADP [cytosol] + proton [cytosol] + hydrogenphosphate [cytosol]

27. L-isoleucine reversible transport via proton symport
   proton [extracellular space] + L-isoleucine [extracellular space] <-> proton [cytosol] + L-isoleucine [cytosol]

28. L-leucine reversible transport via proton symport
   proton [extracellular space] + L-leucine [extracellular space] <-> proton [cytosol] + L-leucine [cytosol]

29. maltose transport via ABC system, EC 3.6.3.19
   ATP [cytosol] + Water [cytosol] + Maltose [extracellular space] -> Maltose [cytosol] + ADP [cytosol] + proton [cytosol] + hydrogenphosphate [cytosol]
   Genes: g.24438.CDS.1022 or g.24438.CDS.1022

30. maltose transport via PEP:Pyr PTS
   Maltose [extracellular space] + Phosphoenolpyruvate [cytosol] -> Maltose 6-phosphate [cytosol] + Pyruvate [cytosol]
   Genes: unknown genes and g.24438.CDS.861 and g.24438.CDS.171

31. D-mannose transport via PEP:Pyr PTS
   D-Mannose [extracellular space] + Phosphoenolpyruvate [cytosol] -> D-Mannose 6-phosphate [cytosol] + Pyruvate [cytosol]
   Genes: g.24438.CDS.1898 or (g.24438.CDS.861 and g.24438.CDS.1742 and g.24438.CDS.171 and g.24438.CDS.1148 and g.24438.CDS.1148)

32. D-methionine transport via ABC system
   ATP [cytosol] + Water [cytosol] + D-Methionine [extracellular space] -> D-Methionine [cytosol] + ADP [cytosol] + proton [cytosol] + hydrogenphosphate [cytosol]
   Genes: (g.24438.CDS.271 or g.24438.CDS.634 or g.24438.CDS.66 or g.24438.CDS.164 or g.24438.CDS.1889) and g.24438.CDS.96 and unknown gene

33. L-methionine S-oxide transport via ABC system
   ATP [cytosol] + Water [cytosol] + L-Methionine Sulfoxide [extracellular space] -> L-Methionine Sulfoxide [cytosol] + ADP [cytosol] + proton [cytosol] + hydrogenphosphate [cytosol]
   Genes: g.24438.CDS.96 and (g.24438.CDS.66 or g.24438.CDS.164 or g.24438.CDS.1889 or g.24438.CDS.271 or g.24438.CDS.634) and unknown gene

34. L-methionine R-oxide transport via ABC system
   L-methionine-R-sulfoxide [extracellular space] + ATP [cytosol] + Water [cytosol] -> L-methionine-R-sulfoxide [cytosol] + ADP [cytosol] + proton [cytosol] + hydrogenphosphate [cytosol]
   Genes: g.24438.CDS.96 and (g.24438.CDS.164 or g.24438.CDS.1889 or g.24438.CDS.66 or g.24438.CDS.634 or g.24438.CDS.271) and unknown gene

35. L-methionine transport via ABC system
   ATP [cytosol] + Water [cytosol] + L-methionine [extracellular space] -> ADP [cytosol] + proton [cytosol] + L-methionine [cytosol] + hydrogenphosphate [cytosol]
   Genes: 1127131.3.1349_25.peg or 1127131.3.161_25.peg or 1127131.3.1795_26.peg or 1127131.3.291_25.peg or 1127131.3.301_25.peg or 1127131.3.302_23.peg or 1127131.3.303_24.peg or 1127131.3.580_23.peg or 1127131.3.980_25.peg

36. mannitol transport via PEP:Pyr PTS
   D-Mannitol [extracellular space] + Phosphoenolpyruvate [cytosol] -> D-Mannitol 1-phosphate [cytosol] + Pyruvate [cytosol]
   Genes: unknown gene and g.24438.CDS.171 and unknown gene and g.24438.CDS.861 and unknown gene

37. manganese transport via ABC system, EC 3.6.3.35
   ATP [cytosol] + Water [cytosol] + Mn2+ [extracellular space] -> Mn2+ [cytosol] + ADP [cytosol] + proton [cytosol] + hydrogenphosphate [cytosol]
   Genes: (g.24438.CDS.1772 or g.24438.CDS.801) and g.24438.CDS.545 and unknown gene and (g.24438.CDS.1542 or g.24438.CDS.674)

38. manganese transport in via proton symport
   proton [extracellular space] + Mn2+ [extracellular space] -> proton [cytosol] + Mn2+ [cytosol]
   Genes: g.24438.CDS.1219 or g.24438.CDS.778 or g.24438.CDS.965 or g.24438.CDS.1566

39. L-phenylalanine reversible transport via proton symport
   proton [extracellular space] + L-phenylalanine [extracellular space] <-> proton [cytosol] + L-phenylalanine [cytosol]

40. phosphate transport via ABC system, EC 3.6.3.27
   ATP [cytosol] + Water [cytosol] + hydrogenphosphate [extracellular space] -> ADP [cytosol] + proton [cytosol] + 2 hydrogenphosphate [cytosol]
   Genes: g.24438.CDS.1880 and (g.24438.CDS.1236 or g.24438.CDS.1173) and (g.24438.CDS.1766 or g.24438.CDS.1875) and g.24438.CDS.1059

41. L-proline transport via ABC system
   ATP [cytosol] + Water [cytosol] + L-proline [extracellular space] -> ADP [cytosol] + proton [cytosol] + hydrogenphosphate [cytosol] + L-proline [cytosol]
   Genes: g.24438.CDS.810 or g.24438.CDS.706

42. Putrescine-ABC transport, EC 3.6.3.31
   ATP [cytosol] + Water [cytosol] + Putrescine [extracellular space] -> ADP [cytosol] + proton [cytosol] + hydrogenphosphate [cytosol] + Putrescine [cytosol]
   Genes: unknown gene and g.24438.CDS.219 and g.24438.CDS.998 and g.24438.CDS.635 and g.24438.CDS.835 and unknown genes

43. D-ribose transport via ABC system, EC 3.6.3.17
   ATP [cytosol] + Water [cytosol] + D-ribose [extracellular space] -> ADP [cytosol] + proton [cytosol] + hydrogenphosphate [cytosol] + D-ribose [cytosol]
   Genes: unknown genes and g.24438.CDS.259 and unknown gene

44. salicin transport via PEP:Pyr PTS
   Phosphoenolpyruvate [cytosol] + Salicin [extracellular space] -> Pyruvate [cytosol] + Salicin 6-phosphate [cytosol]
   Genes: g.24438.CDS.861 and unknown gene and g.24438.CDS.171 and unknown genes

45. L-serine reversible transport via proton symport
   proton [extracellular space] + L-serine [extracellular space] <-> proton [cytosol] + L-serine [cytosol]
   Genes: g.24438.CDS.1039 or g.24438.CDS.1628 or g.24438.CDS.924 or g.24438.CDS.1060

46. sulfate transport in via proton symport
   proton [extracellular space] + sulfate [extracellular space] <-> sulfate [cytosol] + proton [cytosol]

47. spermidine transport via ABC system, EC 3.6.3.31
   ATP [cytosol] + Water [cytosol] + Spermidine [extracellular space] -> Spermidine [cytosol] + ADP [cytosol] + proton [cytosol] + hydrogenphosphate [cytosol]
   Genes: unknown gene and g.24438.CDS.998 and g.24438.CDS.219 and g.24438.CDS.635 and g.24438.CDS.835 and unknown genes

48. sucrose transport via PEP:Pyr PTS, EC 2.7.1.69
   Phosphoenolpyruvate [cytosol] + Sucrose [extracellular space] -> Pyruvate [cytosol] + Sucrose 6-phosphate [cytosol]
   Genes: g.24438.CDS.861 and g.24438.CDS.1046 and g.24438.CDS.1046 and g.24438.CDS.171

49. L-threonine reversible transport via proton symport
   proton [extracellular space] + L-threonine [extracellular space] <-> proton [cytosol] + L-threonine [cytosol]

50. trehalose transport via PEP:Pyr PTS, EC 2.7.1.69
   Phosphoenolpyruvate [cytosol] + Trehalose [extracellular space] -> alpha,alpha-Trehalose 6-phosphate [cytosol] + Pyruvate [cytosol]
   Genes: g.24438.CDS.861 and unknown genes and g.24438.CDS.171

51. L-tryptophan reversible transport via proton symport
   proton [extracellular space] + L-tryptophan [extracellular space] <-> L-tryptophan [cytosol] + proton [cytosol]

52. L-tyrosine reversible transport via proton symport
   proton [extracellular space] + L-tyrosine [extracellular space] <-> proton [cytosol] + L-tyrosine [cytosol]

53. uracil transport in via proton symport
   proton [extracellular space] + uracil [extracellular space] -> proton [cytosol] + uracil [cytosol]
   Genes: g.24438.CDS.730 or g.24438.CDS.47

54. L-valine reversible transport via proton symport
   proton [extracellular space] + L-valine [extracellular space] <-> L-valine [cytosol] + proton [cytosol]

55. D-xylose transport via ABC system
   ATP [cytosol] + Water [cytosol] + aldehydo-D-xylose [extracellular space] -> ADP [cytosol] + proton [cytosol] + hydrogenphosphate [cytosol] + aldehydo-D-xylose [cytosol]

56. Copper transport via ABC system, EC 3.6.3.4
   Cu2+ [extracellular space] + ATP [cytosol] + Water [cytosol] -> Cu2+ [cytosol] + ADP [cytosol] + proton [cytosol] + hydrogenphosphate [cytosol]
   Genes: g.24438.CDS.1943 or g.24438.CDS.1857

57. Copper export via ATPase, EC 3.6.3, 3.6.3.4
   ATP [cytosol] + Cu2+ [cytosol] + Water [cytosol] -> ADP [cytosol] + Cu2+ [extracellular space] + proton [cytosol] + hydrogenphosphate [cytosol]
   Genes: g.24438.CDS.1943 or g.24438.CDS.1857

58. magnesium transport via ABC system, EC 3.6.3.2
   ATP [cytosol] + Water [cytosol] + magnesium [extracellular space] -> magnesium [cytosol] + ADP [cytosol] + proton [cytosol] + hydrogenphosphate [cytosol]

59. magnesium transport in/out via permease (no H+)
   magnesium [cytosol] <-> magnesium [extracellular space]
   Genes: g.24438.CDS.580

60. Zinc transport out via antiport
   Zinc [cytosol] + proton [extracellular space] + potassium [extracellular space] <-> proton [cytosol] + potassium [cytosol] + Zinc [extracellular space]
   Genes: g.24438.CDS.1052

61. zinc transport via ABC system, EC 3.6.3.5
   ATP [cytosol] + Water [cytosol] + Zinc [extracellular space] -> ADP [cytosol] + proton [cytosol] + hydrogenphosphate [cytosol] + Zinc [cytosol]
   Genes: g.24438.CDS.990 and g.24438.CDS.660 and g.24438.CDS.955